# Nitrogen cycle - Aequorivita iocasae
KEGG pathway aic01310
Organism: Aequorivita iocasae (Prokaryotes > Bacteria > Bacteroidota > Aequorivita)
Projected from a reference pathway through KEGG orthologs, so not all of it need apply to this organism.
Class: Pathway map

Denitrification, nitrate => nitrogen (module M00529, partly present):
(1) Nitrate => Nitrite. Reaction R00798. No gene is listed for this step.
(2) Nitrite => Nitric oxide. Nitric oxide + H2O + Ferricytochrome c <=> Nitrite + Ferrocytochrome c + H+ (R00783, EC 1.7.2.1). Catalysed by nitrite reductase (NO-forming): nirK (JK629_10890). Alternatively: Nitric oxide + H2O + Oxidized azurin <=> Nitrite + Reduced azurin + H+ (R00785, EC 1.7.2.1). Catalysed by nitrite reductase (NO-forming): nirK.
(3) Nitric oxide => Nitrous oxide. 2 Nitric oxide + 2 Ferrocytochrome c + 2 H+ <=> Nitrous oxide + 2 Ferricytochrome c + H2O (R00294, EC 1.7.2.5). Catalysed by nitric oxide reductase subunit C: JK629_10780; nitric oxide reductase subunit B: JK629_10785.
(4) Nitrous oxide => Nitrogen. Nitrogen + 2 Ferricytochrome c + H2O <=> Nitrous oxide + 2 Ferrocytochrome c + 2 H+ (R02804, EC 1.7.2.4). Catalysed by nitrous-oxide reductase: nosZ (JK629_10745).
